C_beijerinckii_13821 (DriesClose/Validation-PaRMMoSaHN): octane oxidation
Organism: an organism or community that the file does not name
57 reactions and 5 genes.

1. 2,5-dioxopentanoate:NADP+ 5-oxidoreductase, EC 1.2.1.3, 1.1.1.70
   H2O + NADP + 2,5-Dioxopentanoate <-> 2 H+ + 2-Oxoglutarate + NADPH  (cytosol)
   Genes: EGBHEG_04120 or EGBHEG_26430 or EGBHEG_26450

2. Acetaldehyde:NAD+ oxidoreductase, EC 1.2.1.3, 1.1.1.70
   H2O + NAD + Acetaldehyde -> 2 H+ + NADH + Acetate  (cytosol)
   Genes: EGBHEG_04120 or EGBHEG_26430 or EGBHEG_26450

3. 3-aminopropanal:NAD+ oxidoreductase, EC 1.2.1.3, 1.1.1.70
   2 H+ + NADH + beta-Alanine <-> H2O + NAD + 3-Aminopropanal  (cytosol)
   Genes: EGBHEG_04120 or EGBHEG_26430 or EGBHEG_26450

4. Butanoate:CoA ligase (AMP-forming), EC 6.2.1.3
   ATP + CoA + Butyrate -> PPi + H+ + AMP + Butyryl-CoA  (cytosol)
   Genes: EGBHEG_01720

5. Palmitate:CoA ligase (AMP-forming), EC 6.2.1.3
   ATP + CoA + Palmitate -> PPi + H+ + AMP + Palmitoyl-CoA  (cytosol)
   Genes: EGBHEG_01720

6. D-Glyceraldehyde:NAD+ oxidoreductase, EC 1.2.1.3, 1.1.1.70
   H2O + NAD + D-Glyceraldehyde -> 2 H+ + NADH + Glycerate  (cytosol)
   Genes: EGBHEG_04120 or EGBHEG_26430 or EGBHEG_26450

7. 4-Aminobutyraldehyde:NAD+ oxidoreductase, EC 1.2.1.3, 1.1.1.70
   H2O + NADP + 4-Aminobutanal -> 2 H+ + NADPH + GABA  (cytosol)
   Genes: EGBHEG_04120 or EGBHEG_26430 or EGBHEG_26450

8. 4-aminobutanal:NAD+ 1-oxidoreductase, EC 1.2.1.3, 1.1.1.70
   H2O + NAD + 4-Aminobutanal -> 2 H+ + NADH + GABA  (cytosol)
   Genes: EGBHEG_04120 or EGBHEG_26430 or EGBHEG_26450

9. Indole-3-acetaldehyde:NAD+ oxidoreductase, EC 1.2.1.3, 1.1.1.70
   H2O + NAD + Indoleacetaldehyde <-> 2 H+ + NADH + Indoleacetate  (cytosol)
   Genes: EGBHEG_04120 or EGBHEG_26430 or EGBHEG_26450

10. 2-Propyn-1-al:NAD+ oxidoreductase, EC 1.2.1.3, 1.1.1.70
   H2O + NAD + 2-Propyn-1-al <-> 2 H+ + NADH + Propynoate  (cytosol)
   Genes: EGBHEG_04120 or EGBHEG_26430 or EGBHEG_26450

11. D-Glucuronolactone:NAD+ oxidoreductase, EC 1.2.1.3, 1.1.1.70
   2 H2O + NAD + Glucurone -> 3 H+ + NADH + D-Glucarate  (cytosol)
   Genes: EGBHEG_04120 or EGBHEG_26430 or EGBHEG_26450

12. 4-Trimethylammoniobutanal:NAD+ 1-oxidoreductase, EC 1.2.1.3, 1.1.1.70
   H2O + NAD + 4-Trimethylammoniobutanal <-> 2 H+ + NADH + gamma-butyrobetaine  (cytosol)
   Genes: EGBHEG_04120 or EGBHEG_26430 or EGBHEG_26450

13. 3,4-Dihydroxyphenylacetaldehyde:NAD+ oxidoreductase, EC 1.2.1.29
   H2O + NAD + Protocatechuatealdehyde <-> 2 H+ + NADH + Homoprotocatechuate  (cytosol)
   Genes: EGBHEG_04120 or EGBHEG_26430 or EGBHEG_26450

14. (S)-Methylmalonate semialdehyde:NAD+ oxidoreductase, EC 1.2.1.3, 1.1.1.70
   H2O + NAD + 3-Oxo-2-methylpropanoate <-> 2 H+ + NADH + Methylmalonate  (cytosol)
   Genes: EGBHEG_04120 or EGBHEG_26430 or EGBHEG_26450

15. Imidazole acetaldehyde:NAD+ oxidoreductase, EC 1.2.1.3, 1.1.1.70
   H2O + NAD + Imidazole acetaldehyde <-> 2 H+ + NADH + 4-Imidazoleacetate  (cytosol)
   Genes: EGBHEG_04120 or EGBHEG_26430 or EGBHEG_26450

16. 3alpha,7alpha-Dihydroxy-5beta-cholestan-26-al:NAD+ oxidoreductase, EC 1.2.1.3, 1.1.1.70
   H2O + NAD + 3alpha,7alpha-Dihydroxy-5beta-cholestan-26-al <-> 2 H+ + NADH + 3alpha,7alpha-Dihydroxy-5beta-cholestanate  (cytosol)
   Genes: EGBHEG_04120 or EGBHEG_26430 or EGBHEG_26450

17. 3,4-Dihydroxymandelaldehyde:NAD+ oxidoreductase, EC 1.2.1.3, 1.1.1.70
   H2O + NAD + 3,4-Dihydroxymandelaldehyde <-> 2 H+ + NADH + Dihydroxymandelic acid  (cytosol)
   Genes: EGBHEG_04120 or EGBHEG_26430 or EGBHEG_26450

18. 3-Methoxy-4-hydroxyphenylglycolaldehyde:NAD+ oxidoreductase, EC 1.2.1.3, 1.1.1.70
   H2O + NAD + 3-Methoxy-4-hydroxyphenylglycolaldehyde <-> 2 H+ + NADH + Vanillylmandelic acid  (cytosol)
   Genes: EGBHEG_04120 or EGBHEG_26430 or EGBHEG_26450

19. 5-Hydroxyindoleacetaldehyde:NAD+ oxidoreductase, EC 1.2.1.3, 1.1.1.70
   H2O + NAD + 5-Hydroxyindoleacetaldehyde <-> 2 H+ + NADH + 5-Hydroxyindoleacetate  (cytosol)
   Genes: EGBHEG_04120 or EGBHEG_26430 or EGBHEG_26450

20. N4-Acetylaminobutanal:NAD+ oxidoreductase, EC 1.2.1.3, 1.1.1.70
   H2O + NAD + N4-Acetylaminobutanal <-> 2 H+ + NADH + 4-Acetamidobutanoate  (cytosol)
   Genes: EGBHEG_04120 or EGBHEG_26430 or EGBHEG_26450

21. Chloroacetaldehyde:NAD+ oxidoreductase, EC 1.2.1.3, 1.1.1.70
   H2O + NAD + 2-Chloroethanal <-> 2 H+ + NADH + Chloroacetic acid  (cytosol)
   Genes: EGBHEG_04120 or EGBHEG_26430 or EGBHEG_26450

22. Aldehyde:NAD+ oxidoreductase, EC 1.2.1.3, 1.1.1.70
   H2O + NAD + Perillaldehyde <-> 2 H+ + NADH + Perillic acid  (cytosol)
   Genes: EGBHEG_04120 or EGBHEG_26430 or EGBHEG_26450

23. FACOAL140(ISO), EC 6.2.1.3
   ATP + CoA + fa1 -> PPi + AMP + fa1coa  (cytosol)
   Genes: EGBHEG_01720

24. FACOAL150(anteiso), EC 6.2.1.3
   ATP + CoA + fa4 -> PPi + AMP + fa4coa  (cytosol)
   Genes: EGBHEG_01720

25. FACOAL150(ISO), EC 6.2.1.3
   ATP + CoA + fa3 -> PPi + AMP + fa3coa  (cytosol)
   Genes: EGBHEG_01720

26. FACOAL160(ISO), EC 6.2.1.3
   ATP + CoA + fa6 -> PPi + AMP + fa6coa  (cytosol)
   Genes: EGBHEG_01720

27. FACOAL170(anteiso), EC 6.2.1.3
   ATP + CoA + fa12 -> PPi + AMP + fa12coa  (cytosol)
   Genes: EGBHEG_01720

28. FACOAL170(ISO), EC 6.2.1.3
   ATP + CoA + fa11 -> PPi + AMP + fa11coa  (cytosol)
   Genes: EGBHEG_01720

29. acyl-coenzyme A ligase, EC 6.2.1.3
   ATP + CoA + Myristic acid -> PPi + H+ + AMP + Myristoyl-CoA  (cytosol)
   Genes: EGBHEG_01720

30. Rubredoxin:NAD+ oxidoreductase, EC 1.18.1.3
   H+ + NAD + 2 Reduced rubredoxin <-> NADH + 2 Oxidized rubredoxin  (cytosol)
   Genes: EGBHEG_08925

31. fatty-acid-CoA ligase (decanoate transport via vectoral Co-A coupling), EC 6.2.1.3
   ATP [cytosol] + CoA [cytosol] + H+ [extracellular space] + Decanoate [extracellular space] -> PPi [cytosol] + 2 H+ [cytosol] + AMP [cytosol] + Decanoyl-CoA [cytosol]
   Genes: EGBHEG_01720

32. fatty-acid-CoA ligase (dodecanoate transport via vectoral Co-A coupling), EC 6.2.1.3
   ATP [cytosol] + CoA [cytosol] + H+ [extracellular space] + ddca [extracellular space] -> PPi [cytosol] + 2 H+ [cytosol] + AMP [cytosol] + Lauroyl-CoA [cytosol]
   Genes: EGBHEG_01720

33. fatty-acid-CoA ligase (tetradecanoate transport via vectoral Co-A coupling), EC 6.2.1.3
   ATP [cytosol] + CoA [cytosol] + H+ [extracellular space] + Myristic acid [extracellular space] -> PPi [cytosol] + 2 H+ [cytosol] + AMP [cytosol] + Myristoyl-CoA [cytosol]
   Genes: EGBHEG_01720

34. fatty-acid-CoA ligase (tetradecenoate transport via vectoral Co-A coupling), EC 6.2.1.3
   ATP [cytosol] + CoA [cytosol] + H+ [extracellular space] + tetradecenoate [extracellular space] -> PPi [cytosol] + H+ [cytosol] + AMP [cytosol] + Tetradecenoyl-CoA [cytosol]
   Genes: EGBHEG_01720

35. fatty-acid-CoA ligase (hexadecanoate transport via vectoral Co-A coupling), EC 6.2.1.3
   ATP [cytosol] + CoA [cytosol] + H+ [extracellular space] + Palmitate [extracellular space] -> PPi [cytosol] + 2 H+ [cytosol] + AMP [cytosol] + Palmitoyl-CoA [cytosol]
   Genes: EGBHEG_01720

36. fatty-acid-CoA ligase (hexadecenoate transport via vectoral Co-A coupling), EC 6.2.1.3
   ATP [cytosol] + CoA [cytosol] + H+ [extracellular space] + hexadecenoate [extracellular space] -> PPi [cytosol] + H+ [cytosol] + AMP [cytosol] + Hexadecenoyl-CoA [cytosol]
   Genes: EGBHEG_01720

37. fatty-acid-CoA ligase (octadecanoate transport via vectoral Co-A coupling), EC 6.2.1.3
   ATP [cytosol] + CoA [cytosol] + H+ [extracellular space] + ocdca [extracellular space] -> PPi [cytosol] + 2 H+ [cytosol] + AMP [cytosol] + strcoa [cytosol]
   Genes: EGBHEG_01720

38. fatty-acid-CoA ligase (octadecenoate transport via vectoral Co-A coupling), EC 6.2.1.3
   ATP [cytosol] + CoA [cytosol] + H+ [extracellular space] + octadecenoate [extracellular space] -> PPi [cytosol] + H+ [cytosol] + AMP [cytosol] + Octadecenoyl-CoA [cytosol]
   Genes: EGBHEG_01720

39. fatty-acid-CoA ligase (hexanoate transport via vectoral Co-A coupling), EC 6.2.1.3
   ATP [cytosol] + CoA [cytosol] + H+ [extracellular space] + Hexanoate [extracellular space] -> PPi [cytosol] + 2 H+ [cytosol] + AMP [cytosol] + Hexanoyl-CoA [cytosol]
   Genes: EGBHEG_01720

40. fatty-acid-CoA ligase (octanoate transport via vectoral Co-A coupling), EC 6.2.1.3
   ATP [cytosol] + CoA [cytosol] + H+ [extracellular space] + octanoate [extracellular space] -> PPi [cytosol] + 2 H+ [cytosol] + AMP [cytosol] + Octanoyl-CoA [cytosol]
   Genes: EGBHEG_01720

41. fatty-acid--CoA ligase (octadecynoate), EC 6.2.1.3
   ATP + CoA + octadecynoate -> PPi + AMP + Octadecynoyl-CoA  (cytosol)
   Genes: EGBHEG_01720

42. acyl-coenzyme A ligase, EC 6.2.1.3
   ATP + CoA + ocdca -> PPi + H+ + AMP + strcoa  (cytosol)
   Genes: EGBHEG_01720

43. acyl-coenzyme A ligase, EC 6.2.1.3
   ATP + CoA + ddca -> PPi + H+ + AMP + Lauroyl-CoA  (cytosol)
   Genes: EGBHEG_01720

44. fatty-acid--CoA ligase (decanoate), peroxisomal, EC 6.2.1.3
   ATP + CoA + Decanoate -> PPi + H+ + AMP + Decanoyl-CoA  (cytosol)
   Genes: EGBHEG_01720

45. 1-octanal dehydrogenase (NAD+), EC 1.2.1.3, 1.1.1.70
   H2O + NAD + octanal <-> 2 H+ + NADH + octanoate  (cytosol)
   Genes: EGBHEG_04120 or EGBHEG_26430 or EGBHEG_26450

46. octanoyl-CoA ligase, EC 6.2.1.3
   ATP + CoA + octanoate -> PPi + H+ + AMP + Octanoyl-CoA  (cytosol)
   Genes: EGBHEG_01720

47. fatty aldehyde dehydrogenase, EC 1.2.1.3, 1.1.1.70
   H2O + NAD + 1-Octanal <-> 2 H+ + NADH + octanoate  (cytosol)
   Genes: EGBHEG_04120 or EGBHEG_26430 or EGBHEG_26450

48. fatty-acid--CoA ligase (Iso-C16:1), EC 6.2.1.3
   ATP + CoA + Fatty acid (Iso-C16:1) <-> PPi + H+ + AMP + Iso-C16:1 CoA  (cytosol)
   Genes: EGBHEG_01720

49. fatty-acid--CoA ligase (anteiso-C17:1), EC 6.2.1.3
   ATP + CoA + Fatty acid (Anteiso-C17:1) <-> PPi + H+ + AMP + Anteiso-C17:1 CoA  (cytosol)
   Genes: EGBHEG_01720

50. fatty-acid--CoA ligase (Iso-C17:1), EC 6.2.1.3
   ATP + CoA + Fatty acid (Iso-C17:1) <-> PPi + H+ + AMP + Iso-C17:1 CoA  (cytosol)
   Genes: EGBHEG_01720

51. fatty-acid--CoA ligase (Iso-C14:0), EC 6.2.1.3
   ATP + CoA + fa1 -> PPi + AMP + Iso-C14:0 CoA  (cytosol)
   Genes: EGBHEG_01720

52. fatty-acid--CoA ligase (anteiso-C15:0), EC 6.2.1.3
   ATP + CoA + fa4 -> PPi + AMP + Anteiso-C15:0 CoA  (cytosol)
   Genes: EGBHEG_01720

53. fatty-acid--CoA ligase (Iso-C15:0), EC 6.2.1.3
   ATP + CoA + fa3 -> PPi + AMP + Iso-C15:0 CoA  (cytosol)
   Genes: EGBHEG_01720

54. fatty-acid--CoA ligase (Iso-C16:0), EC 6.2.1.3
   ATP + CoA + fa6 -> PPi + AMP + Iso-C16:0 CoA  (cytosol)
   Genes: EGBHEG_01720

55. fatty-acid--CoA ligase (Iso-C17:0), EC 6.2.1.3
   ATP + CoA + fa11 -> PPi + AMP + Iso-C17:0 CoA  (cytosol)
   Genes: EGBHEG_01720

56. acyl coa transferase (c18:1(c9)), EC 6.2.1.3
   ATP + CoA + Oleate -> PPi + H+ + AMP + cis-octadec-9-enoyl-coa  (cytosol)
   Genes: EGBHEG_01720

57. 3-Butyn-1-al:NAD+ oxidoreductase, EC 1.2.1.3, 1.1.1.70
   H2O + NAD + 3-Butyn-1-al <-> 2 H+ + NADH + 3-Butynoate  (cytosol)
   Genes: EGBHEG_04120 or EGBHEG_26430 or EGBHEG_26450

Genes: EGBHEG_04120, EGBHEG_26430, EGBHEG_26450, EGBHEG_01720, EGBHEG_08925